Lysine degradation in Lactiplantibacillus plantarum LP91
Subsystem of Lactobacillus plantarum LP91 (Tjmoutinho/Lactobacillus), a genome-scale metabolic model of Lactiplantibacillus plantarum LP91. It holds 3 reactions and 3 genes.
The model file names no subsystems; reactions are grouped by the subsystem or pathway that their identifiers have in BiGG, VMH, KEGG or MetaCyc, so a group may be only a fragment of its pathway.

- L-3-Aminobutyryl-CoA <-> NH3 + H+ + Crotonyl-CoA in the cytosol. L-3-Aminobutyryl-CoA ammonia-lyase (EC 4.3.1.14), encoded by 1403542_._3_._peg_._2070 or 1403542_._3_._peg_._2071.
- 2-Oxo-6-aminocaproate -> H2O + H+ + delta1-Piperideine-2-carboxylate in the cytosol. 6-Amino-2-oxohexanoate cyclation, no gene assigned.
- H2O + NADP + Lysopine <-> NADPH + Pyruvate + L-Lysine + H+ in the cytosol. N2-(D-1-carboxylethyl)-L-lysine:NADP+ oxidoreductase (L-lysine-forming) (EC 1.5.1.16), encoded by 1403542_._3_._peg_._426.

Genes: 1403542_._3_._peg_._2070, 1403542_._3_._peg_._2071, 1403542_._3_._peg_._426